One subsystem of AGORA2 Salmonella enterica subsp enterica serovar Agona str 70 E 05, a genome-scale metabolic model of Salmonella enterica subsp enterica serovar Agona str 70 E 05, version 2.01: 21 reactions and 20 genes.

1. S-Adenosyl-L-methionine:zymosterol C-methyltransferase
   S-Adenosyl-L-methionine + zymosterol <-> S-Adenosyl-L-homocysteine + Fecosterol + H+  (cytosol)
   Genes: WP_000816247.1 or SA70_RS03860

2. S-Adenosyl-L-methionine: Cycloartenol Methyltransferase
   S-Adenosyl-L-methionine + Cycloartenol <-> 24-Methylenecycloartanol + S-Adenosyl-L-homocysteine + H+  (cytosol)
   Genes: SA70_RS03860 or WP_000816247.1

3. S-Adenosyl-L-methionine:cytochrome-c-L-lysine N6-methyltransferase
   Protein N6,N6-dimethyl-L-lysine + S-Adenosyl-L-methionine <-> Protein N6,N6,N6-trimethyl-L-lysine + S-Adenosyl-L-homocysteine  (cytosol)
   Genes: SA70_RS09720

4. S-Adenosyl-L-methionine:calmodulin-L-lysine N6-methyltransferase
   S-Adenosyl-L-methionine + Calmodulin L-lysine <-> S-Adenosyl-L-homocysteine + Calmodulin N6-methyl-L-lysine + H+  (cytosol)
   Genes: SA70_RS09720

5. S-adenosyl-L-methionine:16-methoxy-2,3-dihydro-3-hydroxytabersonine N-methyltransferase
   16-Methoxy-2,3-dihydro-3-hydroxytabersonine + S-Adenosyl-L-methionine <-> S-Adenosyl-L-homocysteine + Deacetoxyvindoline + H+  (cytosol)
   Genes: SA70_RS20110 or WP_000805486.1

6. S-Adenosyl-L-methionine:5,7,4-trihydroxyflavone 4-O-methyltransferase
   S-Adenosyl-L-methionine + Apigenin <-> Acacetin + S-Adenosyl-L-homocysteine + H+  (cytosol)
   Genes: WP_000098879.1 or SA70_RS05795

7. hydroxycinnamoyl-CoA:anthocyanidin 3,5-diglucoside 5-O-glucoside-6-O-hydroxycinnamoyltransferase
   Caffeoyl-CoA + Pelargonidin 3,5-di-beta-D-glucoside <-> CoA + H+ + Pelargonidin 3-glucoside 5-caffeoylglucoside  (cytosol)
   Genes: SA70_RS19645

8. hydroxycinnamoyl-CoA:anthocyanidin 3,5-diglucoside 5-O-glucoside-6-O-hydroxycinnamoyltransferase
   Caffeoyl-CoA + Delphinidin 3,5-diglucoside <-> CoA + Delphinidin 3-glucoside 5-caffoyl-glucoside + H+  (cytosol)
   Genes: SA70_RS19645

9. hydroxycinnamoyl-CoA:anthocyanidin 3,5-diglucoside 5-O-glucoside-6-O-hydroxycinnamoyltransferase
   4-coumaroyl-CoA(4-) + Pelargonidin 3,5-di-beta-D-glucoside <-> Pelargonidin 3-O-beta-D-glucoside 5-O-(6-coumaroyl-beta-D-glucoside) + CoA  (cytosol)
   Genes: SA70_RS19645

10. hydroxycinnamoyl-CoA:anthocyanidin 3,5-diglucoside 5-O-glucoside-6-O-hydroxycinnamoyltransferase
   4-coumaroyl-CoA(4-) + Delphinidin 3,5-diglucoside <-> Delphinidin 3-O-beta-D-glucoside 5-O-(6-coumaroyl-beta-D-glucoside) + CoA  (cytosol)
   Genes: SA70_RS19645

11. hydroxycinnamoyl-CoA:anthocyanidin 3,5-diglucoside 5-O-glucoside-6-O-hydroxycinnamoyltransferase
   Caffeoyl-CoA + Cyanin <-> Cyanidin 3-glucoside 5-caffeoylglucoside + CoA + H+  (cytosol)
   Genes: SA70_RS19645

12. hydroxycinnamoyl-CoA:anthocyanidin 3,5-diglucoside 5-O-glucoside-6-O-hydroxycinnamoyltransferase
   4-coumaroyl-CoA(4-) + Cyanin <-> Cyanidin 3-O-beta-D-glucoside 5-O-(6-coumaroyl-beta-D-glucoside) + CoA  (cytosol)
   Genes: SA70_RS19645

13. Kievitone-hydrate hydro-lyase
   Kievitone hydrate <-> H2O + Kievitone  (cytosol)
   Genes: SA70_RS11920

14. 4-Methylumbelliferyl-acetate acylhydrolase
   4-Methylumbelliferyl acetate + H2O <-> Acetate + H+ + Hymecromone  (cytosol)
   Genes: WP_000801780.1 or SA70_RS01985

15. Malonyl-CoA:anthranilate N-malonyltransferase
   anthranilate + Malonyl-CoA <-> CoA + N-Malonylanthranilate  (cytosol)
   Genes: SA70_RS21390 or WP_001186676.1

16. (R)-mandelate:NAD+ 2-oxidoreductase
   NAD+ + (R)-Mandelate <-> Benzoylformate + H+ + NADH  (cytosol)
   Genes: SA70_RS07685 or WP_001289141.1 or WP_000799940.1

17. quercetin:oxygen 2,3-oxidoreductase (decyclizing)
   O2 + Quercetin <-> 2-Protocatechoylphloroglucinolcarboxylate + carbon monoxide  (cytosol)
   Genes: WP_000809966.1 or WP_000639780.1

18. (R)-(+)-Citronellal:NAD+ Oxidoreductase
   H2O + NAD+ + (R)-(+)-Citronellal <-> Citronellate + 2 H+ + NADH  (cytosol)
   Genes: SA70_RS07685 or WP_000799940.1 or WP_001289141.1

19. (S)-(-)-Citronellal:NAD+ Oxidoreductase
   H2O + NAD+ + (S)-3,7-Dimethyloct-6-enal <-> Citronellate + 2 H+ + NADH  (cytosol)
   Genes: SA70_RS07685 or WP_000799940.1 or WP_001289141.1

20. violaxanthin-neoxanthin isomerase (epoxide-opening)
   Violaxanthin <-> Neoxanthin  (cytosol)
   Genes: SA70_RS18765 or SA70_RS20835

21. violaxanthin-neoxanthin isomerase (epoxide-opening)
   9-cis-Neoxanthin <-> 9-cis-Violaxanthin  (cytosol)
   Genes: SA70_RS18765 or SA70_RS20835

Subsystem: Flavonoid, isoflavonoid, and polyphenol metabolism